Listeria_monocytogenes_FSL_R2_561 (opencobra/cobratoolbox), a genome-scale metabolic model of Listeria monocytogenes: subsystems with one or two reactions

1. 4-oxalocrotonate tautomerase
   2-Hydroxymuconate <=> 4-Oxalocrotonate  (cytosol)
   Genes: 393126.8.peg.2658
Subsystem: Benzoate degradation

1. aspartate 1-decarboxylase, EC 4.1.1.11, 4.1.1.15
   H+ + L-aspartate(1-) => CO2 + beta-alanine  (cytosol)
   Genes: 393126.8.peg.1985
Subsystem: beta-Alanine metabolism

1. biotin-[acetyl-CoA-carboxylase] ligase, irreversible
   Diphosphate + Biotinyl-5'-AMP => H+ + ATP + Biotin  (cytosol)
   Genes: 393126.8.peg.1989
2. biotin-carboxyl-carrier-protein:carbon-dioxide ligase (ADP-forming)
   ATP + Holocarboxylase (biotin covalent bound to Lys residue of apoC) + Bicarbonate => H+ + phosphate + Carboxybiotin-carboxyl-carrier protein + ADP  (cytosol)
   Genes: 393126.8.peg.1433 and 393126.8.peg.1434 and 393126.8.peg.1989 and 393126.8.peg.1989
Subsystem: Biotin metabolism

1. Acylamide aminohydrolase
   H2O + Benzamide => Ammonium + benzoate  (cytosol)
   Genes: 393126.8.peg.286
Subsystem: Aminobenzoate degradation

1. Cytochrome oxidase, proton pump (Menaquinol)
   4 H+ [cytosol] + 0.5 O2 [cytosol] + Menaquinol 8 [cytosol] => H2O [cytosol] + 4 H+ [extracellular space] + Menaquinone 8 [cytosol]
2. inorganic diphosphatase, EC 3.6.1.1
   H2O + Diphosphate => H+ + 2 phosphate  (cytosol)
   Genes: 393126.8.peg.1526
Subsystem: Oxidative phosphorylation

1. farnesyltranstransferase (trans,trans,cis-geranylgeranyl diphosphate-generating), EC 2.5.1.-
   Isopentenyl diphosphate + Farnesyl diphosphate => Diphosphate + trans,trans,cis-Geranylgeranyl diphosphate  (cytosol)
   Genes: 393126.8.peg.1392
Subsystem: N-glycan synthesis

1. glutamyl-tRNA reductase, EC 1.2.1.70
   H+ + NADPH + L-Glutamyl-tRNA(Glu) => NADP+ + L-Glutamate 1-semialdehyde + tRNA (Glu)  (cytosol)
   Genes: 393126.8.peg.1637
2. Glutamyl-tRNA synthetase, EC 6.1.1, 6.1.1.17, 6.1.1.24
   ATP + L-glutamate(1-) + tRNA (Glu) => AMP + Diphosphate + L-Glutamyl-tRNA(Glu)  (cytosol)
   Genes: 393126.8.peg.241
Subsystem: tRNA Charging

1. GTP cyclohydrolase I, EC 3.5.4.16
   H2O + GTP => H+ + 7,8-dihydroneopterin 3'-triphosphate(4-) + Formate  (cytosol)
   Genes: 393126.8.peg.2018
Subsystem: Tetrahydrobiopterin metabolism

1. carboxylic acid dissociation
   H2O + CO2 <=> H+ + Bicarbonate  (cytosol)
Subsystem: Miscellaneous

1. isochorismatase, EC 3.3.2.1
   H2O + Isochorismate => pyruvate + 2,3-Dihydro-2,3-dihydroxybenzoate  (cytosol)
   Genes: 393126.8.peg.644
Subsystem: Biosynthesis of siderophore group nonribosomal peptides

1. RE1944, EC 2.7.7.63, 6.3.1.20
   ATP + Lipoate <=> Diphosphate + lipoyl-AMP(1-)  (cytosol)
   Genes: 393126.8.peg.786 or 393126.8.peg.957
Subsystem: Lipoate metabolism

1. Acetyl-CoA:acetoacetyl-CoA transferase, alpha subunit (EC 2.8.3.8)
   Succinyl-CoA + Naphthyl-2-methyl-succinic acid <=> Succinate + Naphthyl-2-methyl-succinyl-CoA  (cytosol)
   Genes: 393126.8.peg.2260
Subsystem: Naphthalene degradation

1. sucrose hydrolyzing enzyme, EC 2.4.1.10, 2.4.1.4, 2.4.1.9
   H2O + Sucrose => D-glucose + D-Fructose  (cytosol)
   Genes: 393126.8.peg.186
Subsystem: Plant polysaccharide degradation

1. dTDP-4-dehydrorhamnose reductase, reversible
   H+ + NADPH + dTDP-4-dehydro-6-deoxy-L-mannose(2-) <=> NADP+ + dTDP-L-rhamnose  (cytosol)
   Genes: 393126.8.peg.1114
Subsystem: Lipopolysaccharide biosynthesis

1. Peptide-methionine thioredoxin-disulfide S-oxidoreductase
   H2O + Oxidized thioredoxin + Peptide-L-methionine <=> Reduced thioredoxin + Peptide-L-methionine (R)-S-oxide  (cytosol)
   Genes: 393126.8.peg.1945
Subsystem: Others

1. Thioredoxin reductase (EC 1.8.1.9)
   H+ + NADPH + Oxidized thioredoxin <=> NADP+ + Reduced thioredoxin  (cytosol)
   Genes: 393126.8.peg.2474 or 393126.8.peg.2565 or 393126.8.peg.2047
Subsystem: Sulfur metabolism